L-citrulline biosynthesis in an organism or community that the file does not name
Subsystem of filtered-Reactions.tbl (DriesClose/Validation-PaRMMoSaHN), a genome-scale metabolic model of an organism or community that the file does not name. It holds 6 reactions and 3 genes.

reaction | equation | compartment | EC | gene rule | PMID
rxn00189_c0: L-Glutamine amidohydrolase | H2O + L-Glutamine → NH3 + L-Glutamate | cytosol | 3.5.1.38, 3.5.1.2 | KMAKEL_18050 | -
rxn00179_c0: ATP:L-glutamate 5-phosphotransferase | ATP + L-Glutamate ⇌ ADP + L-Glutamyl 5-phosphate | cytosol | 2.7.2.11 | KMAKEL_19090 | -
rxn02373_c0: L-glutamate-5-semialdehyde:NADP+ 5-oxidoreductase (phosphorylating) | H+ + NADPH + L-Glutamyl 5-phosphate → Phosphate + NADP + L-Glutamate5-semialdehyde | cytosol | 1.2.1.41 | KMAKEL_19105 | -
rxn01019_c0: Carbamoyl-phosphate:L-ornithine carbamoyltransferase | Carbamoylphosphate + Ornithine → H+ + Phosphate + Citrulline | cytosol | 2.1.3.3 | - | -
rxn01153_c0: D-Glutamine amidohydrolase | H2O + D-Glutamine → NH3 + D-Glutamate | cytosol | 3.5.1.38, 3.5.1.2 | KMAKEL_18050 | -
rxn02990_c0: (S)-4-Amino-5-oxopentanoate:NADP+ 5-oxidoreductase | NADPH + L-Glutamyl 1-phosphate → Phosphate + NADP + L-Glutamate1-semialdehyde | cytosol | 1.2.1.41 | KMAKEL_19105 | -